One subsystem of filtered-Reactions.tbl (DriesClose/Validation-PaRMMoSaHN), a genome-scale metabolic model of an organism or community that the file does not name: 7 reactions and 7 genes.

reaction | equation | compartment | EC | gene rule | PMID
ATP:L-aspartate 4-phosphotransferase | ATP + L-Aspartate ⇌ ADP + 4-Phospho-L-aspartate | cytosol | 2.7.2.4 | NOEMGP_10365 | -
L-Aspartate-4-semialdehyde:NADP+ oxidoreductase (phosphorylating) | Phosphate + NADP + L-Aspartate4-semialdehyde ⇌ H+ + NADPH + 4-Phospho-L-aspartate | cytosol | 1.2.1.11 | NOEMGP_01445 | -
L-Aspartate-4-semialdehyde hydro-lyase (adding pyruvate and cyclizing) | Pyruvate + L-Aspartate4-semialdehyde → H+ + H2O + (2S,4S)-4-Hydroxy-2,3,4,5-tetrahydrodipicolinate | cytosol | 4.3.3.7, 4.2.1.52 | NOEMGP_04640 | -
2,3,4,5-Tetrahydrodipicolinate:NAD+ oxidoreductase | H+ + NADH + (2S,4S)-4-Hydroxy-2,3,4,5-tetrahydrodipicolinate → H2O + NAD + tetrahydrodipicolinate | cytosol | 1.17.1.8, 1.3.1.26 | NOEMGP_04635 | -
2,3,4,5-Tetrahydrodipicolinate:NADP+ oxidoreductase | H+ + NADPH + (2S,4S)-4-Hydroxy-2,3,4,5-tetrahydrodipicolinate → H2O + NADP + tetrahydrodipicolinate | cytosol | 1.17.1.8, 1.3.1.26 | NOEMGP_04635 | -
LL-2,6-Diaminoheptanedioate 2-epimerase | LL-2,6-Diaminopimelate ⇌ meso-2,6-Diaminopimelate | cytosol | 5.1.1.7 | NOEMGP_09090 or NOEMGP_18755 | -
LL-2,6-diaminoheptanedioate:2-oxoglutarate aminotransferase | 2-Oxoglutarate + LL-2,6-Diaminopimelate → H+ + H2O + L-Glutamate + tetrahydrodipicolinate | cytosol | 2.6.1.83 | NOEMGP_09080 | -

Genes: NOEMGP_10365, NOEMGP_01445, NOEMGP_04640, NOEMGP_09090, NOEMGP_18755, NOEMGP_04635, NOEMGP_09080

Subsystem: L-lysine biosynthesis VI